model_modified (SysBioChalmers/EnzymeConstrained_humanModels): Transport reactions (part 3 of 9)
Organism: Homo sapiens
1771 reactions and 315 genes.

reaction | equation | compartment | EC | gene rule | PMID
HMR_5516 | leucine [cytosol] + methionine [extracellular] <=> leucine [extracellular] + methionine [cytosol] | several | - | SLC7A5 and SLC3A2 | 14770309, 14770310
HMR_5085 | leucine [cytosol] <=> leucine [extracellular] | several | - | SLC7A5 or SLC36A1 or SLC7A1 or SLC43A2 | 12930836, 16288981, 911815, 10049700, 10574970, 11389679, 11557028, 11564694, 12824232, 14574404
HMR_5315 | leucine [extracellular] + Na+ [extracellular] => leucine [cytosol] + Na+ [cytosol] | several | - | SLC38A1 or SLC38A2 or SLC7A1 or SLC3A2 or SLC6A14 | 12930836, 17322374
HMR_5505 | leucine [cytosol] + serine [extracellular] <=> leucine [extracellular] + serine [cytosol] | several | - | SLC7A5 | 14770309, 14770310
HMR_5526 | leucine [cytosol] + tryptophan [extracellular] <=> leucine [extracellular] + tryptophan [cytosol] | several | - | SLC7A5 | 14770309, 14770310
HMR_5535 | leucine [cytosol] + phenylalanine [extracellular] <=> leucine [extracellular] + phenylalanine [cytosol] | several | - | SLC7A5 or ABCA1 | 14770309, 14770310
HMR_5543 | leucine [cytosol] + tyrosine [extracellular] <=> leucine [extracellular] + tyrosine [cytosol] | several | - | SLC7A5 | 14770309, 14770310
HMR_5557 | leucine [cytosol] + proline [extracellular] <=> leucine [extracellular] + proline [cytosol] | several | - | SLC7A5 | 14770309, 14770310
HMR_5559 | leucine [cytosol] + valine [extracellular] <=> leucine [extracellular] + valine [cytosol] | several | - | SLC7A5 | 14770309, 14770310
HMR_5560 | leucine [cytosol] + threonine [extracellular] <=> leucine [extracellular] + threonine [cytosol] | several | - | SLC7A5 | 14770309, 14770310
HMR_5561 | homoserine [cytosol] + leucine [extracellular] <=> homoserine [extracellular] + leucine [cytosol] | several | - | SLC7A5 | 14770309, 14770310
HMR_5510 | homoserine [cytosol] + serine [extracellular] <=> homoserine [extracellular] + serine [cytosol] | several | - | SLC7A5 | 14770309, 14770310
HMR_5521 | homoserine [cytosol] + methionine [extracellular] <=> homoserine [extracellular] + methionine [cytosol] | several | - | SLC7A5 | 14770309, 14770310
HMR_5531 | homoserine [cytosol] + tryptophan [extracellular] <=> homoserine [extracellular] + tryptophan [cytosol] | several | - | SLC7A5 or ABCA1 | 14770309, 14770310
HMR_5540 | homoserine [cytosol] + phenylalanine [extracellular] <=> homoserine [extracellular] + phenylalanine [cytosol] | several | - | SLC7A5 or ABCA1 | 14770309, 14770310
HMR_5548 | homoserine [cytosol] + tyrosine [extracellular] <=> homoserine [extracellular] + tyrosine [cytosol] | several | - | SLC7A5 | 14770309, 14770310
HMR_5566 | homoserine [cytosol] + proline [extracellular] <=> homoserine [extracellular] + proline [cytosol] | several | - | SLC7A5 | 14770309, 14770310
HMR_5573 | homoserine [cytosol] + valine [extracellular] <=> homoserine [extracellular] + valine [cytosol] | several | - | SLC7A5 | 14770309, 14770310
HMR_5575 | homoserine [cytosol] + threonine [extracellular] <=> homoserine [extracellular] + threonine [cytosol] | several | - | SLC7A5 | 14770309, 14770310
HMR_5577 | homoserine [cytosol] + isoleucine [extracellular] <=> homoserine [extracellular] + isoleucine [cytosol] | several | - | SLC7A5 | 14770309, 14770310
HMR_5799 | glutamine [cytosol] + homoserine [extracellular] + Na+ [extracellular] => glutamine [extracellular] + homoserine [cytosol] + Na+ [cytosol] | several | - | SLC7A6 | 14770309, 14770310
HMR_5625 | glutamine [extracellular] + leucine [cytosol] + Na+ [extracellular] => glutamine [cytosol] + leucine [extracellular] + Na+ [cytosol] | several | - | SLC7A6 or SLC7A5 | 14770309, 14770310
HMR_5724 | glutamine [cytosol] + leucine [extracellular] + Na+ [extracellular] => glutamine [extracellular] + leucine [cytosol] + Na+ [cytosol] | several | - | SLC7A6 | 14770309, 14770310
HMR_5626 | glutamine [extracellular] + Na+ [extracellular] + proline [cytosol] => glutamine [cytosol] + Na+ [cytosol] + proline [extracellular] | several | - | SLC7A6 or SLC7A5 | 14770309, 14770310
HMR_5739 | glutamine [cytosol] + Na+ [extracellular] + proline [extracellular] => glutamine [extracellular] + Na+ [cytosol] + proline [cytosol] | several | - | SLC7A6 | 14770309, 14770310
HMR_5628 | glutamine [extracellular] + Na+ [extracellular] + valine [cytosol] => glutamine [cytosol] + Na+ [cytosol] + valine [extracellular] | several | - | SLC7A6 or SLC7A5 | 14770309, 14770310
HMR_5769 | glutamine [cytosol] + Na+ [extracellular] + valine [extracellular] => glutamine [extracellular] + Na+ [cytosol] + valine [cytosol] | several | - | SLC7A6 | 14770309, 14770310
HMR_5629 | glutamine [extracellular] + Na+ [extracellular] + threonine [cytosol] => glutamine [cytosol] + Na+ [cytosol] + threonine [extracellular] | several | - | SLC7A6 or SLC1A5 | 14770309, 14770310
HMR_5784 | glutamine [cytosol] + Na+ [extracellular] + threonine [extracellular] => glutamine [extracellular] + Na+ [cytosol] + threonine [cytosol] | several | - | SLC7A6 or SLC1A5 | 14770309, 14770310
HMR_5630 | glutamine [extracellular] + homoserine [cytosol] + Na+ [extracellular] => glutamine [cytosol] + homoserine [extracellular] + Na+ [cytosol] | several | - | SLC7A6 or SLC7A5 | 14770309, 14770310
HMR_5814 | glutamine [cytosol] + isoleucine [extracellular] + Na+ [extracellular] => glutamine [extracellular] + isoleucine [cytosol] + Na+ [cytosol] | several | - | SLC7A6 | 14770309, 14770310
HMR_5631 | glutamine [extracellular] + isoleucine [cytosol] + Na+ [extracellular] => glutamine [cytosol] + isoleucine [extracellular] + Na+ [cytosol] | several | - | SLC7A6 or SLC7A5 | 14770309, 14770310
HMR_5092 | isoleucine [cytosol] <=> isoleucine [extracellular] | several | - | SLC7A5 or SLC36A1 or SLC7A1 or SLC43A2 | 12930836, 16288981, 911815, 10049700, 10574970, 11389679, 11557028, 11564694, 12824232, 14574404
HMR_5511 | isoleucine [cytosol] + serine [extracellular] <=> isoleucine [extracellular] + serine [cytosol] | several | - | SLC7A5 | 14770309, 14770310
HMR_5522 | isoleucine [cytosol] + methionine [extracellular] <=> isoleucine [extracellular] + methionine [cytosol] | several | - | SLC7A5 | 14770309, 14770310
HMR_5532 | isoleucine [cytosol] + tryptophan [extracellular] <=> isoleucine [extracellular] + tryptophan [cytosol] | several | - | SLC7A5 or ABCA1 | 14770309, 14770310
HMR_5541 | isoleucine [cytosol] + phenylalanine [extracellular] <=> isoleucine [extracellular] + phenylalanine [cytosol] | several | - | SLC7A5 or ABCA1 | 14770309, 14770310
HMR_5549 | isoleucine [cytosol] + tyrosine [extracellular] <=> isoleucine [extracellular] + tyrosine [cytosol] | several | - | SLC7A5 | 14770309, 14770310
HMR_5562 | isoleucine [cytosol] + leucine [extracellular] <=> isoleucine [extracellular] + leucine [cytosol] | several | - | SLC7A5 | 14770309, 14770310
HMR_5567 | isoleucine [cytosol] + proline [extracellular] <=> isoleucine [extracellular] + proline [cytosol] | several | - | SLC7A5 | 14770309, 14770310
HMR_5574 | isoleucine [cytosol] + valine [extracellular] <=> isoleucine [extracellular] + valine [cytosol] | several | - | SLC7A5 | 14770309, 14770310
HMR_5576 | isoleucine [cytosol] + threonine [extracellular] <=> isoleucine [extracellular] + threonine [cytosol] | several | - | SLC7A5 | 14770309, 14770310
HMR_5815 | isoleucine [extracellular] + Na+ [extracellular] + serine [cytosol] => isoleucine [cytosol] + Na+ [cytosol] + serine [extracellular] | several | - | SLC7A6 | 14770309, 14770310
HMR_5646 | isoleucine [cytosol] + Na+ [extracellular] + serine [extracellular] => isoleucine [extracellular] + Na+ [cytosol] + serine [cytosol] | several | - | SLC7A6 or SLC7A5 | 14770309, 14770310
HMR_5816 | isoleucine [extracellular] + methionine [cytosol] + Na+ [extracellular] => isoleucine [cytosol] + methionine [extracellular] + Na+ [cytosol] | several | - | SLC7A6 | 14770309, 14770310
HMR_5661 | isoleucine [cytosol] + methionine [extracellular] + Na+ [extracellular] => isoleucine [extracellular] + methionine [cytosol] + Na+ [cytosol] | several | - | SLC7A6 or SLC7A5 | 14770309, 14770310
HMR_5817 | isoleucine [extracellular] + Na+ [extracellular] + tryptophan [cytosol] => isoleucine [cytosol] + Na+ [cytosol] + tryptophan [extracellular] | several | - | SLC7A6 | 14770309, 14770310
HMR_5676 | isoleucine [cytosol] + Na+ [extracellular] + tryptophan [extracellular] => isoleucine [extracellular] + Na+ [cytosol] + tryptophan [cytosol] | several | - | SLC7A6 or SLC7A5 | 14770309, 14770310
HMR_5818 | isoleucine [extracellular] + Na+ [extracellular] + phenylalanine [cytosol] => isoleucine [cytosol] + Na+ [cytosol] + phenylalanine [extracellular] | several | - | SLC7A6 | 14770309, 14770310
HMR_5691 | isoleucine [cytosol] + Na+ [extracellular] + phenylalanine [extracellular] => isoleucine [extracellular] + Na+ [cytosol] + phenylalanine [cytosol] | several | - | SLC7A6 | 14770309, 14770310
HMR_5819 | isoleucine [extracellular] + Na+ [extracellular] + tyrosine [cytosol] => isoleucine [cytosol] + Na+ [cytosol] + tyrosine [extracellular] | several | - | SLC7A6 | 14770309, 14770310
HMR_5706 | isoleucine [cytosol] + Na+ [extracellular] + tyrosine [extracellular] => isoleucine [extracellular] + Na+ [cytosol] + tyrosine [cytosol] | several | - | SLC7A6 | 14770309, 14770310
HMR_5821 | isoleucine [extracellular] + leucine [cytosol] + Na+ [extracellular] => isoleucine [cytosol] + leucine [extracellular] + Na+ [cytosol] | several | - | SLC7A6 | 14770309, 14770310
HMR_5736 | isoleucine [cytosol] + leucine [extracellular] + Na+ [extracellular] => isoleucine [extracellular] + leucine [cytosol] + Na+ [cytosol] | several | - | SLC7A6 | 14770309, 14770310
HMR_5822 | isoleucine [extracellular] + Na+ [extracellular] + proline [cytosol] => isoleucine [cytosol] + Na+ [cytosol] + proline [extracellular] | several | - | SLC7A6 | 14770309, 14770310
HMR_5751 | isoleucine [cytosol] + Na+ [extracellular] + proline [extracellular] => isoleucine [extracellular] + Na+ [cytosol] + proline [cytosol] | several | - | SLC7A6 | 14770309, 14770310
HMR_5824 | isoleucine [extracellular] + Na+ [extracellular] + valine [cytosol] => isoleucine [cytosol] + Na+ [cytosol] + valine [extracellular] | several | - | SLC7A6 | 14770309, 14770310
HMR_5781 | isoleucine [cytosol] + Na+ [extracellular] + valine [extracellular] => isoleucine [extracellular] + Na+ [cytosol] + valine [cytosol] | several | - | SLC7A6 | 14770309, 14770310
HMR_5825 | isoleucine [extracellular] + Na+ [extracellular] + threonine [cytosol] => isoleucine [cytosol] + Na+ [cytosol] + threonine [extracellular] | several | - | SLC7A6 | 14770309, 14770310
HMR_5796 | isoleucine [cytosol] + Na+ [extracellular] + threonine [extracellular] => isoleucine [extracellular] + Na+ [cytosol] + threonine [cytosol] | several | - | SLC7A6 | 14770309, 14770310
HMR_5826 | homoserine [cytosol] + isoleucine [extracellular] + Na+ [extracellular] => homoserine [extracellular] + isoleucine [cytosol] + Na+ [cytosol] | several | - | SLC7A6 | 14770309, 14770310
HMR_5800 | homoserine [extracellular] + Na+ [extracellular] + serine [cytosol] => homoserine [cytosol] + Na+ [cytosol] + serine [extracellular] | several | - | SLC7A6 | 14770309, 14770310
HMR_5645 | homoserine [cytosol] + Na+ [extracellular] + serine [extracellular] => homoserine [extracellular] + Na+ [cytosol] + serine [cytosol] | several | - | SLC7A6 or SLC7A5 | 14770309, 14770310
HMR_5801 | homoserine [extracellular] + methionine [cytosol] + Na+ [extracellular] => homoserine [cytosol] + methionine [extracellular] + Na+ [cytosol] | several | - | SLC7A6 | 14770309, 14770310
HMR_5660 | homoserine [cytosol] + methionine [extracellular] + Na+ [extracellular] => homoserine [extracellular] + methionine [cytosol] + Na+ [cytosol] | several | - | SLC7A6 or SLC7A5 | 14770309, 14770310
HMR_5802 | homoserine [extracellular] + Na+ [extracellular] + tryptophan [cytosol] => homoserine [cytosol] + Na+ [cytosol] + tryptophan [extracellular] | several | - | SLC7A6 | 14770309, 14770310
HMR_5675 | homoserine [cytosol] + Na+ [extracellular] + tryptophan [extracellular] => homoserine [extracellular] + Na+ [cytosol] + tryptophan [cytosol] | several | - | SLC7A6 or SLC7A5 | 14770309, 14770310
HMR_5803 | homoserine [extracellular] + Na+ [extracellular] + phenylalanine [cytosol] => homoserine [cytosol] + Na+ [cytosol] + phenylalanine [extracellular] | several | - | SLC7A6 | 14770309, 14770310
HMR_5690 | homoserine [cytosol] + Na+ [extracellular] + phenylalanine [extracellular] => homoserine [extracellular] + Na+ [cytosol] + phenylalanine [cytosol] | several | - | SLC7A6 | 14770309, 14770310
HMR_5804 | homoserine [extracellular] + Na+ [extracellular] + tyrosine [cytosol] => homoserine [cytosol] + Na+ [cytosol] + tyrosine [extracellular] | several | - | SLC7A6 | 14770309, 14770310
HMR_5705 | homoserine [cytosol] + Na+ [extracellular] + tyrosine [extracellular] => homoserine [extracellular] + Na+ [cytosol] + tyrosine [cytosol] | several | - | SLC7A6 | 14770309, 14770310
HMR_5806 | homoserine [extracellular] + leucine [cytosol] + Na+ [extracellular] => homoserine [cytosol] + leucine [extracellular] + Na+ [cytosol] | several | - | SLC7A6 | 14770309, 14770310
HMR_5735 | homoserine [cytosol] + leucine [extracellular] + Na+ [extracellular] => homoserine [extracellular] + leucine [cytosol] + Na+ [cytosol] | several | - | SLC7A6 | 14770309, 14770310
HMR_5807 | homoserine [extracellular] + Na+ [extracellular] + proline [cytosol] => homoserine [cytosol] + Na+ [cytosol] + proline [extracellular] | several | - | SLC7A6 | 14770309, 14770310
HMR_5750 | homoserine [cytosol] + Na+ [extracellular] + proline [extracellular] => homoserine [extracellular] + Na+ [cytosol] + proline [cytosol] | several | - | SLC7A6 | 14770309, 14770310
HMR_5809 | homoserine [extracellular] + Na+ [extracellular] + valine [cytosol] => homoserine [cytosol] + Na+ [cytosol] + valine [extracellular] | several | - | SLC7A6 | 14770309, 14770310
HMR_5780 | homoserine [cytosol] + Na+ [extracellular] + valine [extracellular] => homoserine [extracellular] + Na+ [cytosol] + valine [cytosol] | several | - | SLC7A6 | 14770309, 14770310
HMR_5810 | homoserine [extracellular] + Na+ [extracellular] + threonine [cytosol] => homoserine [cytosol] + Na+ [cytosol] + threonine [extracellular] | several | - | SLC7A6 | 14770309, 14770310
HMR_5795 | homoserine [cytosol] + Na+ [extracellular] + threonine [extracellular] => homoserine [extracellular] + Na+ [cytosol] + threonine [cytosol] | several | - | SLC7A6 | 14770309, 14770310
HMR_5811 | homoserine [extracellular] + isoleucine [cytosol] + Na+ [extracellular] => homoserine [cytosol] + isoleucine [extracellular] + Na+ [cytosol] | several | - | SLC7A6 | 14770309, 14770310
HMR_5902 | isoleucine [extracellular] + lysine [cytosol] + Na+ [extracellular] => isoleucine [cytosol] + lysine [extracellular] + Na+ [cytosol] | several | - | SLC7A6 | 14770309, 14770310
HMR_8917 | lysine [extracellular] + Na+ [extracellular] => lysine [cytosol] + Na+ [cytosol] | several | - | SLC22A5 or SLC6A14 | -
HMR_5837 | glutamine [extracellular] + lysine [cytosol] + Na+ [extracellular] => glutamine [cytosol] + lysine [extracellular] + Na+ [cytosol] | several | - | SLC7A6 | 14770309, 14770310
HMR_9596 | chloride [extracellular] + lysine [extracellular] + 2 Na+ [extracellular] => chloride [cytosol] + lysine [cytosol] + 2 Na+ [cytosol] | several | - | SLC6A9 or SLC6A14 | -
HMR_5842 | lysine [cytosol] + Na+ [extracellular] + serine [extracellular] => lysine [extracellular] + Na+ [cytosol] + serine [cytosol] | several | - | SLC7A6 | 14770309, 14770310
HMR_5501 | serine [cytosol] + tryptophan [extracellular] <=> serine [extracellular] + tryptophan [cytosol] | several | - | SLC7A5 | 14770309, 14770310
HMR_5079 | serine [extracellular] => serine [cytosol] | several | - | SLC7A5 or SLC36A1 or SLC7A1 or SLC43A2 | 12930836, 16288981, 911815, 10049700, 10574970, 11389679, 11557028, 11564694, 12824232, 14574404
HMR_5502 | phenylalanine [cytosol] + serine [extracellular] <=> phenylalanine [extracellular] + serine [cytosol] | several | - | SLC7A5 | 14770309, 14770310
HMR_5082 | phenylalanine [cytosol] <=> phenylalanine [extracellular] | several | - | SLC7A5 or SLC36A1 or SLC7A1 or SLC43A2 | 12930836, 16288981, 911815, 10049700, 10574970, 11389679, 11557028, 11564694, 12824232, 14574404
HMR_5319 | Na+ [extracellular] + phenylalanine [extracellular] => Na+ [cytosol] + phenylalanine [cytosol] | several | - | SLC38A1 or SLC38A2 or SLC7A1 or SLC6A14 | -
HMR_5523 | phenylalanine [cytosol] + tryptophan [extracellular] <=> phenylalanine [extracellular] + tryptophan [cytosol] | several | - | SLC7A5 | 14770309, 14770310
HMR_5533 | phenylalanine [cytosol] + tyrosine [extracellular] <=> phenylalanine [extracellular] + tyrosine [cytosol] | several | - | SLC7A5 or ABCA1 | 14770309, 14770310
HMR_5536 | phenylalanine [cytosol] + proline [extracellular] <=> phenylalanine [extracellular] + proline [cytosol] | several | - | SLC7A5 or ABCA1 | 14770309, 14770310
HMR_5538 | phenylalanine [cytosol] + valine [extracellular] <=> phenylalanine [extracellular] + valine [cytosol] | several | - | SLC7A5 or ABCA1 | 14770309, 14770310
HMR_5539 | phenylalanine [cytosol] + threonine [extracellular] <=> phenylalanine [extracellular] + threonine [cytosol] | several | - | SLC7A5 or ABCA1 | 14770309, 14770310
HMR_5680 | Na+ [extracellular] + phenylalanine [extracellular] + serine [cytosol] => Na+ [cytosol] + phenylalanine [cytosol] + serine [extracellular] | several | - | SLC7A6 | 14770309, 14770310
HMR_5637 | Na+ [extracellular] + phenylalanine [cytosol] + serine [extracellular] => Na+ [cytosol] + phenylalanine [extracellular] + serine [cytosol] | several | - | SLC7A6 or SLC7A5 | 14770309, 14770310
HMR_5681 | methionine [cytosol] + Na+ [extracellular] + phenylalanine [extracellular] => methionine [extracellular] + Na+ [cytosol] + phenylalanine [cytosol] | several | - | SLC7A6 | 14770309, 14770310
HMR_5519 | methionine [cytosol] + valine [extracellular] <=> methionine [extracellular] + valine [cytosol] | several | - | SLC7A5 | 14770309, 14770310
HMR_5520 | methionine [cytosol] + threonine [extracellular] <=> methionine [extracellular] + threonine [cytosol] | several | - | SLC7A5 | 14770309, 14770310
HMR_5650 | methionine [extracellular] + Na+ [extracellular] + serine [cytosol] => methionine [cytosol] + Na+ [cytosol] + serine [extracellular] | several | - | SLC7A6 or SLC7A5 | 14770309, 14770310
HMR_5635 | methionine [cytosol] + Na+ [extracellular] + serine [extracellular] => methionine [extracellular] + Na+ [cytosol] + serine [cytosol] | several | - | SLC7A6 or SLC7A5 | 14770309, 14770310
HMR_5651 | methionine [extracellular] + Na+ [extracellular] + tryptophan [cytosol] => methionine [cytosol] + Na+ [cytosol] + tryptophan [extracellular] | several | - | SLC7A6 or SLC7A5 | 14770309, 14770310
HMR_5666 | methionine [cytosol] + Na+ [extracellular] + tryptophan [extracellular] => methionine [extracellular] + Na+ [cytosol] + tryptophan [cytosol] | several | - | SLC7A6 or SLC7A5 | 14770309, 14770310
HMR_5652 | methionine [extracellular] + Na+ [extracellular] + phenylalanine [cytosol] => methionine [cytosol] + Na+ [cytosol] + phenylalanine [extracellular] | several | - | SLC7A6 or SLC7A5 | 14770309, 14770310
HMR_5696 | methionine [cytosol] + Na+ [extracellular] + tyrosine [extracellular] => methionine [extracellular] + Na+ [cytosol] + tyrosine [cytosol] | several | - | SLC7A6 | 14770309, 14770310
HMR_5653 | methionine [extracellular] + Na+ [extracellular] + tyrosine [cytosol] => methionine [cytosol] + Na+ [cytosol] + tyrosine [extracellular] | several | - | SLC7A6 or SLC7A5 | 14770309, 14770310
HMR_5726 | leucine [extracellular] + methionine [cytosol] + Na+ [extracellular] => leucine [cytosol] + methionine [extracellular] + Na+ [cytosol] | several | - | SLC7A6 | 14770309, 14770310
HMR_5640 | leucine [cytosol] + Na+ [extracellular] + serine [extracellular] => leucine [extracellular] + Na+ [cytosol] + serine [cytosol] | several | - | SLC7A6 or SLC7A5 | 14770309, 14770310
HMR_5725 | leucine [extracellular] + Na+ [extracellular] + serine [cytosol] => leucine [cytosol] + Na+ [cytosol] + serine [extracellular] | several | - | SLC7A6 | 14770309, 14770310
HMR_5655 | leucine [cytosol] + methionine [extracellular] + Na+ [extracellular] => leucine [extracellular] + methionine [cytosol] + Na+ [cytosol] | several | - | SLC7A6 or SLC7A5 | 14770309, 14770310
HMR_5727 | leucine [extracellular] + Na+ [extracellular] + tryptophan [cytosol] => leucine [cytosol] + Na+ [cytosol] + tryptophan [extracellular] | several | - | SLC7A6 | 14770309, 14770310
HMR_5670 | leucine [cytosol] + Na+ [extracellular] + tryptophan [extracellular] => leucine [extracellular] + Na+ [cytosol] + tryptophan [cytosol] | several | - | SLC7A6 or SLC7A5 | 14770309, 14770310
HMR_5728 | leucine [extracellular] + Na+ [extracellular] + phenylalanine [cytosol] => leucine [cytosol] + Na+ [cytosol] + phenylalanine [extracellular] | several | - | SLC7A6 | 14770309, 14770310
HMR_5685 | leucine [cytosol] + Na+ [extracellular] + phenylalanine [extracellular] => leucine [extracellular] + Na+ [cytosol] + phenylalanine [cytosol] | several | - | SLC7A6 | 14770309, 14770310
HMR_5729 | leucine [extracellular] + Na+ [extracellular] + tyrosine [cytosol] => leucine [cytosol] + Na+ [cytosol] + tyrosine [extracellular] | several | - | SLC7A6 | 14770309, 14770310
HMR_5700 | leucine [cytosol] + Na+ [extracellular] + tyrosine [extracellular] => leucine [extracellular] + Na+ [cytosol] + tyrosine [cytosol] | several | - | SLC7A6 | 14770309, 14770310
HMR_5731 | leucine [extracellular] + Na+ [extracellular] + proline [cytosol] => leucine [cytosol] + Na+ [cytosol] + proline [extracellular] | several | - | SLC7A6 | 14770309, 14770310
HMR_5746 | leucine [cytosol] + Na+ [extracellular] + proline [extracellular] => leucine [extracellular] + Na+ [cytosol] + proline [cytosol] | several | - | SLC7A6 | 14770309, 14770310
HMR_5733 | leucine [extracellular] + Na+ [extracellular] + valine [cytosol] => leucine [cytosol] + Na+ [cytosol] + valine [extracellular] | several | - | SLC7A6 | 14770309, 14770310
HMR_5776 | leucine [cytosol] + Na+ [extracellular] + valine [extracellular] => leucine [extracellular] + Na+ [cytosol] + valine [cytosol] | several | - | SLC7A6 | 14770309, 14770310
HMR_5734 | leucine [extracellular] + Na+ [extracellular] + threonine [cytosol] => leucine [cytosol] + Na+ [cytosol] + threonine [extracellular] | several | - | SLC7A6 | 14770309, 14770310
HMR_5791 | leucine [cytosol] + Na+ [extracellular] + threonine [extracellular] => leucine [extracellular] + Na+ [cytosol] + threonine [cytosol] | several | - | SLC7A6 | 14770309, 14770310
HMR_5872 | leucine [extracellular] + lysine [cytosol] + Na+ [extracellular] => leucine [cytosol] + lysine [extracellular] + Na+ [cytosol] | several | - | SLC7A6 | 14770309, 14770310
34DHPHELAT1tc: Transport of 3, 4-Dihydroxy-L-Phenylalanine by Lat1 in Association with 4F2Hc, Across the Apical Surface of the Membranes | L-dopa [extracellular] + leucine [cytosol] => L-dopa [cytosol] + leucine [extracellular] | several | - | SLC7A5 and SLC3A2 | 19035290, 12634921, 11901210
HMR_5873 | arginine [cytosol] + leucine [extracellular] + Na+ [extracellular] => arginine [extracellular] + leucine [cytosol] + Na+ [cytosol] | several | - | SLC7A6 or SLC3A2 | 14770309, 14770310
LEULEULAPc: Hydrolysis of Leucylleucine | H2O + Leucylleucine <=> 2 leucine | cytosol | 3.4.13 | LAP3 | 1908238, 1931152
HMR_5874 | leucine [extracellular] + Na+ [extracellular] + ornithine [cytosol] => leucine [cytosol] + Na+ [cytosol] + ornithine [extracellular] | several | - | SLC7A6 | 14770309, 14770310
HMR_5875 | histidine [cytosol] + leucine [extracellular] + Na+ [extracellular] => histidine [extracellular] + leucine [cytosol] + Na+ [cytosol] | several | - | SLC7A6 | 14770309, 14770310
HMR_6384 | H+ [cytosol] + histidine [extracellular] + Na+ [extracellular] => H+ [extracellular] + histidine [cytosol] + Na+ [cytosol] | several | - | SLC38A5 or SLC38A2 or SLC6A14 | 12845534
HMR_5830 | glycine [extracellular] + histidine [cytosol] + Na+ [extracellular] => glycine [cytosol] + histidine [extracellular] + Na+ [cytosol] | several | - | SLC7A6 | 14770309, 14770310
HMR_9593: HMR 9593 | chloride [extracellular] + histidine [extracellular] + 2 Na+ [extracellular] => chloride [cytosol] + histidine [cytosol] + 2 Na+ [cytosol] | several | - | SLC6A9 or SLC6A14 | -
HMR_5835 | alanine [extracellular] + histidine [cytosol] + Na+ [extracellular] => alanine [cytosol] + histidine [extracellular] + Na+ [cytosol] | several | - | SLC7A6 | 14770309, 14770310
HISyLATtc: Transport of L-Histidine by Y+Lat1 Or Y+Lat2 Transporters | arginine [cytosol] + histidine [extracellular] + Na+ [extracellular] => arginine [extracellular] + histidine [cytosol] + Na+ [cytosol] | several | - | SLC7A6 and SLC3A2 | 11546643, 18195088
HMR_5840 | glutamine [extracellular] + histidine [cytosol] + Na+ [extracellular] => glutamine [cytosol] + histidine [extracellular] + Na+ [cytosol] | several | - | SLC7A6 | 14770309, 14770310
HISyLATthc: Transport of Histidine by Y+Lat1 Or Y+Lat2 with Symporter of H | arginine [cytosol] + H+ [extracellular] + histidine [extracellular] => arginine [extracellular] + H+ [cytosol] + histidine [cytosol] | several | - | SLC7A6 and SLC3A2 | 11546643, 18195088
HMR_5845 | histidine [cytosol] + Na+ [extracellular] + serine [extracellular] => histidine [extracellular] + Na+ [cytosol] + serine [cytosol] | several | - | SLC7A6 | 14770309, 14770310
HMR_5503 | serine [cytosol] + tyrosine [extracellular] <=> serine [extracellular] + tyrosine [cytosol] | several | - | SLC7A5 | 14770309, 14770310
HMR_5508 | serine [cytosol] + valine [extracellular] <=> serine [extracellular] + valine [cytosol] | several | - | SLC7A5 | 14770309, 14770310
HMR_5509 | serine [cytosol] + threonine [extracellular] <=> serine [extracellular] + threonine [cytosol] | several | - | SLC7A5 | 14770309, 14770310
HMR_5636 | Na+ [extracellular] + serine [extracellular] + tryptophan [cytosol] => Na+ [cytosol] + serine [cytosol] + tryptophan [extracellular] | several | - | SLC7A6 or SLC7A5 | 14770309, 14770310
HMR_5665 | Na+ [extracellular] + serine [cytosol] + tryptophan [extracellular] => Na+ [cytosol] + serine [extracellular] + tryptophan [cytosol] | several | - | SLC7A6 or SLC7A5 | 14770309, 14770310
HMR_5638 | Na+ [extracellular] + serine [extracellular] + tyrosine [cytosol] => Na+ [cytosol] + serine [cytosol] + tyrosine [extracellular] | several | - | SLC7A6 or SLC7A5 | 14770309, 14770310
HMR_5695 | Na+ [extracellular] + serine [cytosol] + tyrosine [extracellular] => Na+ [cytosol] + serine [extracellular] + tyrosine [cytosol] | several | - | SLC7A6 | 14770309, 14770310
HMR_5641 | Na+ [extracellular] + proline [cytosol] + serine [extracellular] => Na+ [cytosol] + proline [extracellular] + serine [cytosol] | several | - | SLC7A6 or SLC7A5 | 14770309, 14770310
HMR_5527 | proline [cytosol] + tryptophan [extracellular] <=> proline [extracellular] + tryptophan [cytosol] | several | - | SLC7A5 or ABCA1 | 14770309, 14770310
HMR_5544 | proline [cytosol] + tyrosine [extracellular] <=> proline [extracellular] + tyrosine [cytosol] | several | - | SLC7A5 | 14770309, 14770310
HMR_5564 | proline [cytosol] + valine [extracellular] <=> proline [extracellular] + valine [cytosol] | several | - | SLC7A5 | 14770309, 14770310
HMR_5565 | proline [cytosol] + threonine [extracellular] <=> proline [extracellular] + threonine [cytosol] | several | - | SLC7A5 | 14770309, 14770310
HMR_5740 | Na+ [extracellular] + proline [extracellular] + serine [cytosol] => Na+ [cytosol] + proline [cytosol] + serine [extracellular] | several | - | SLC7A6 | 14770309, 14770310
HMR_5656 | methionine [extracellular] + Na+ [extracellular] + proline [cytosol] => methionine [cytosol] + Na+ [cytosol] + proline [extracellular] | several | - | SLC7A6 or SLC7A5 | 14770309, 14770310
HMR_5741 | methionine [cytosol] + Na+ [extracellular] + proline [extracellular] => methionine [extracellular] + Na+ [cytosol] + proline [cytosol] | several | - | SLC7A6 | 14770309, 14770310
HMR_5658 | methionine [extracellular] + Na+ [extracellular] + valine [cytosol] => methionine [cytosol] + Na+ [cytosol] + valine [extracellular] | several | - | SLC7A6 or SLC7A5 | 14770309, 14770310
HMR_5771 | methionine [cytosol] + Na+ [extracellular] + valine [extracellular] => methionine [extracellular] + Na+ [cytosol] + valine [cytosol] | several | - | SLC7A6 | 14770309, 14770310
HMR_5659 | methionine [extracellular] + Na+ [extracellular] + threonine [cytosol] => methionine [cytosol] + Na+ [cytosol] + threonine [extracellular] | several | - | SLC7A6 or SLC7A5 | 14770309, 14770310
HMR_5786 | methionine [cytosol] + Na+ [extracellular] + threonine [extracellular] => methionine [extracellular] + Na+ [cytosol] + threonine [cytosol] | several | - | SLC7A6 | 14770309, 14770310
HMR_5847 | lysine [cytosol] + methionine [extracellular] + Na+ [extracellular] => lysine [extracellular] + methionine [cytosol] + Na+ [cytosol] | several | - | SLC7A6 | 14770309, 14770310
HMR_5848 | arginine [cytosol] + methionine [extracellular] + Na+ [extracellular] => arginine [extracellular] + methionine [cytosol] + Na+ [cytosol] | several | - | SLC7A6 | 14770309, 14770310
HMR_5849 | methionine [extracellular] + Na+ [extracellular] + ornithine [cytosol] => methionine [cytosol] + Na+ [cytosol] + ornithine [extracellular] | several | - | SLC7A6 | 14770309, 14770310
HMR_5850 | histidine [cytosol] + methionine [extracellular] + Na+ [extracellular] => histidine [extracellular] + methionine [cytosol] + Na+ [cytosol] | several | - | SLC7A6 | 14770309, 14770310
HMR_5851 | citrulline [cytosol] + methionine [extracellular] + Na+ [extracellular] => citrulline [extracellular] + methionine [cytosol] + Na+ [cytosol] | several | - | SLC7A6 | 14770309, 14770310
HMR_9597 | chloride [extracellular] + methionine [extracellular] + 2 Na+ [extracellular] => chloride [cytosol] + methionine [cytosol] + 2 Na+ [cytosol] | several | - | SLC6A9 or SLC6A14 | -
METyLATthc: Transport of Methionine by Y+Lat1 Or Y+Lat2 with Symporter of H | arginine [cytosol] + H+ [extracellular] + methionine [extracellular] => arginine [extracellular] + H+ [cytosol] + methionine [cytosol] | several | - | SLC7A6 and SLC3A2 | 11546643, 18195088
HMR_5530 | threonine [cytosol] + tryptophan [extracellular] <=> threonine [extracellular] + tryptophan [cytosol] | several | - | SLC7A5 or ABCA1 | 14770309, 14770310
HMR_5091 | threonine [extracellular] => threonine [cytosol] | several | - | SLC7A5 or SLC36A1 or SLC7A1 or SLC43A2 | 12930836, 16288981, 911815, 10049700, 10574970, 11389679, 11557028, 11564694, 12824232, 14574404
HMR_5547 | threonine [cytosol] + tyrosine [extracellular] <=> threonine [extracellular] + tyrosine [cytosol] | several | - | SLC7A5 or SLC4A5 | 14770309, 14770310
HMR_5326 | Na+ [extracellular] + threonine [extracellular] => Na+ [cytosol] + threonine [cytosol] | several | - | SLC38A1 or SLC38A2 or SLC6A14 | 12845534, 10823827, 11452978, 15632147
HMR_5572 | threonine [cytosol] + valine [extracellular] <=> threonine [extracellular] + valine [cytosol] | several | - | SLC7A5 | 14770309, 14770310
HMR_5785 | Na+ [extracellular] + serine [cytosol] + threonine [extracellular] => Na+ [cytosol] + serine [extracellular] + threonine [cytosol] | several | - | SLC7A6 or SLC1A5 or SLC1A4 | 14770309, 14770310
HMR_5643 | Na+ [extracellular] + serine [extracellular] + valine [cytosol] => Na+ [cytosol] + serine [cytosol] + valine [extracellular] | several | - | SLC7A6 or SLC7A5 | 14770309, 14770310
HMR_5770 | Na+ [extracellular] + serine [cytosol] + valine [extracellular] => Na+ [cytosol] + serine [extracellular] + valine [cytosol] | several | - | SLC7A6 | 14770309, 14770310
HMR_5644 | Na+ [extracellular] + serine [extracellular] + threonine [cytosol] => Na+ [cytosol] + serine [cytosol] + threonine [extracellular] | several | - | SLC7A6 or SLC1A5 or SLC1A4 | 14770309, 14770310
HMR_5787 | Na+ [extracellular] + threonine [extracellular] + tryptophan [cytosol] => Na+ [cytosol] + threonine [cytosol] + tryptophan [extracellular] | several | - | SLC7A6 | 14770309, 14770310
HMR_5674 | Na+ [extracellular] + threonine [cytosol] + tryptophan [extracellular] => Na+ [cytosol] + threonine [extracellular] + tryptophan [cytosol] | several | - | SLC7A6 or SLC7A5 | 14770309, 14770310
HMR_5788 | Na+ [extracellular] + phenylalanine [cytosol] + threonine [extracellular] => Na+ [cytosol] + phenylalanine [extracellular] + threonine [cytosol] | several | - | SLC7A6 | 14770309, 14770310
HMR_5682 | Na+ [extracellular] + phenylalanine [extracellular] + tryptophan [cytosol] => Na+ [cytosol] + phenylalanine [cytosol] + tryptophan [extracellular] | several | - | SLC7A6 | 14770309, 14770310
HMR_5667 | Na+ [extracellular] + phenylalanine [cytosol] + tryptophan [extracellular] => Na+ [cytosol] + phenylalanine [extracellular] + tryptophan [cytosol] | several | - | SLC7A6 or SLC7A5 | 14770309, 14770310
HMR_5683 | Na+ [extracellular] + phenylalanine [extracellular] + tyrosine [cytosol] => Na+ [cytosol] + phenylalanine [cytosol] + tyrosine [extracellular] | several | - | SLC7A6 | 14770309, 14770310
HMR_5698 | Na+ [extracellular] + phenylalanine [cytosol] + tyrosine [extracellular] => Na+ [cytosol] + phenylalanine [extracellular] + tyrosine [cytosol] | several | - | SLC7A6 | 14770309, 14770310
HMR_5686 | Na+ [extracellular] + phenylalanine [extracellular] + proline [cytosol] => Na+ [cytosol] + phenylalanine [cytosol] + proline [extracellular] | several | - | SLC7A6 | 14770309, 14770310
HMR_5743 | Na+ [extracellular] + phenylalanine [cytosol] + proline [extracellular] => Na+ [cytosol] + phenylalanine [extracellular] + proline [cytosol] | several | - | SLC7A6 | 14770309, 14770310
HMR_5688 | Na+ [extracellular] + phenylalanine [extracellular] + valine [cytosol] => Na+ [cytosol] + phenylalanine [cytosol] + valine [extracellular] | several | - | SLC7A6 | 14770309, 14770310
HMR_5773 | Na+ [extracellular] + phenylalanine [cytosol] + valine [extracellular] => Na+ [cytosol] + phenylalanine [extracellular] + valine [cytosol] | several | - | SLC7A6 | 14770309, 14770310
HMR_5689 | Na+ [extracellular] + phenylalanine [extracellular] + threonine [cytosol] => Na+ [cytosol] + phenylalanine [cytosol] + threonine [extracellular] | several | - | SLC7A6 | 14770309, 14770310
HMR_5789 | Na+ [extracellular] + threonine [extracellular] + tyrosine [cytosol] => Na+ [cytosol] + threonine [cytosol] + tyrosine [extracellular] | several | - | SLC7A6 | 14770309, 14770310
HMR_5704 | Na+ [extracellular] + threonine [cytosol] + tyrosine [extracellular] => Na+ [cytosol] + threonine [extracellular] + tyrosine [cytosol] | several | - | SLC7A6 | 14770309, 14770310
HMR_5792 | Na+ [extracellular] + proline [cytosol] + threonine [extracellular] => Na+ [cytosol] + proline [extracellular] + threonine [cytosol] | several | - | SLC7A6 | 14770309, 14770310
HMR_5742 | Na+ [extracellular] + proline [extracellular] + tryptophan [cytosol] => Na+ [cytosol] + proline [cytosol] + tryptophan [extracellular] | several | - | SLC7A6 | 14770309, 14770310
HMR_5671 | Na+ [extracellular] + proline [cytosol] + tryptophan [extracellular] => Na+ [cytosol] + proline [extracellular] + tryptophan [cytosol] | several | - | SLC7A6 or SLC7A5 | 14770309, 14770310
HMR_5744 | Na+ [extracellular] + proline [extracellular] + tyrosine [cytosol] => Na+ [cytosol] + proline [cytosol] + tyrosine [extracellular] | several | - | SLC7A6 | 14770309, 14770310
HMR_5701 | Na+ [extracellular] + proline [cytosol] + tyrosine [extracellular] => Na+ [cytosol] + proline [extracellular] + tyrosine [cytosol] | several | - | SLC7A6 | 14770309, 14770310
HMR_5748 | Na+ [extracellular] + proline [extracellular] + valine [cytosol] => Na+ [cytosol] + proline [cytosol] + valine [extracellular] | several | - | SLC7A6 | 14770309, 14770310
HMR_5777 | Na+ [extracellular] + proline [cytosol] + valine [extracellular] => Na+ [cytosol] + proline [extracellular] + valine [cytosol] | several | - | SLC7A6 | 14770309, 14770310